Wood Ljungadhl Pathway in an organism or community that the file does not name
Subsystem of m-thermo (biosustain/CO2_fixation_models), a genome-scale metabolic model of an organism or community that the file does not name. It holds 4 reactions and 12 genes.

1. 5,10-methylenetetrahydrofolate reductase (Ferredoxin) Electron bifurcating (MTHFR), EC 1.5.1.20
   5-10-Methylenetetrahydrofolate + 2 Nicotinamideadeninedinucleotide-reduced + Oxidized-ferredoxin ⇌ 5-Methyltetrahydrofolate + 2 Nicotinamideadeninedinucleotide + Reduced-ferredoxin  (cytoplasm)
   Genes: Moth_1191 and Moth_1192 and Moth_1193 and Moth_1194 and Moth_1195 and Moth_1196

2. 5-methyltetrahydrofolate corrinoid iron-sulfur protein methyltransferase (MTRCFSP), EC 2.1.1.-
   5-Methyltetrahydrofolate + Corrinoid iron-sulfur protein + Proton ⇌ 5-6-7-8-Tetrahydrofolate + Methylcorrinoid iron-sulfur protein  (cytoplasm)
   Genes: Moth_1197

3. CODH/Acetyl-CoA synthase complex (CODH_ACS), EC 2.3.1.169
   CoenzymeA + Proton + Carbon-dioxide + Reduced-ferredoxin + Methylcorrinoid iron-sulfur protein → Water + Acetyl-coenzyme A + Oxidized-ferredoxin + Corrinoid iron-sulfur protein  (cytoplasm)
   Genes: Moth_1198 and Moth_1201 and Moth_1202 and Moth_1203

4. Carbonmonoxide dehydrogenase (ferredoxin) (CODH), EC 1.2.7.4
   Water + Carbon-monoxide + 2 Oxidized-ferredoxin ⇌ 2 Proton + Carbon-dioxide + 2 Reduced-ferredoxin  (cytoplasm)
   Genes: Moth_1972